Lactobacillus plantarum strain LPL-1 (Tjmoutinho/Lactobacillus): Reactions with no subsystem (part 1 of 2)
Organism: Lactiplantibacillus plantarum
281 reactions and 248 genes.

1. N-Acyl-L-aspartate amidohydrolase (rxn00390_c), EC 3.5.1.15
   H2O + N-Acyl-L-aspartate ⇌ L-Aspartate + Carboxylic acid  (cytosol)
   Genes: 1590_._482_._peg_._836

2. aminopeptidase (rxn12637_c), EC 3.4.13.18
   H2O + gly-asp-L ⇌ Glycine + L-Aspartate  (cytosol)
   Genes: 1590_._482_._peg_._2897 or 1590_._482_._peg_._1689

3. Gly-Phe aminopeptidase (rxn12846_c), EC 3.4.11.2
   H2O + Gly-Phe ⇌ Glycine + L-Phenylalanine  (cytosol)
   Genes: 1590_._482_._peg_._2897 or 1590_._482_._peg_._1689

4. aminopeptidase (rxn12641_c), EC 3.4.13.18
   H2O + L-alanylglycine ⇌ Glycine + L-Alanine  (cytosol)
   Genes: 1590_._482_._peg_._2897 or 1590_._482_._peg_._1689

5. Gly-Try aminopeptidase (rxn12847_c), EC 3.4.11.2
   H2O + Gly-Tyr ⇌ Glycine + L-Tyrosine  (cytosol)
   Genes: 1590_._482_._peg_._2897 or 1590_._482_._peg_._1689

6. aminopeptidase (rxn12646_c), EC 3.4.13.18
   H2O + Gly-Gln ⇌ Glycine + L-Glutamine  (cytosol)
   Genes: 1590_._482_._peg_._2897 or 1590_._482_._peg_._1689

7. Gly-Cys aminopeptidase (rxn12844_c), EC 3.4.11.2
   H2O + Gly-Cys ⇌ Glycine + L-Cysteine  (cytosol)
   Genes: 1590_._482_._peg_._2897 or 1590_._482_._peg_._1689

8. methionyl aminopeptidase (rxn12634_c)
   H2O + gly-glu-L ⇌ L-Glutamate + Glycine  (cytosol)
   Genes: 1590_._482_._peg_._2897 or 1590_._482_._peg_._1689

9. 10-Formyltetrahydrofolate:L-glutamate ligase (ADP-forming) (rxn01210_c), EC 6.3.2.12, 6.3.2.17
   ATP + L-Glutamate + 10-Formyltetrahydrofolate → ADP + Phosphate + H+ + 10-Formyl-THF-L-glutamate  (cytosol)
   Genes: (1590_._482_._peg_._1068 or 1590_._482_._peg_._244) and (1590_._482_._peg_._1068 or 1590_._482_._peg_._244)

10. methionyl aminopeptidase (rxn12640_c)
   H2O + ala-L-glu-L ⇌ L-Glutamate + L-Alanine  (cytosol)
   Genes: 1590_._482_._peg_._2897 or 1590_._482_._peg_._1689

11. 4-Hydroxy-L-glutamate:2-oxoglutarate aminotransferase (rxn02339_c), EC 2.6.1.23
   2-Oxoglutarate + 4-Hydroxy-L-glutamate ⇌ L-Glutamate + 4-Hydroxy-2-oxoglutarate  (cytosol)
   Genes: 1590_._482_._peg_._1560 or 1590_._482_._peg_._1856 or 1590_._482_._peg_._1858 or 1590_._482_._peg_._1950 or 1590_._482_._peg_._2355 or 1590_._482_._peg_._783 or 1590_._482_._peg_._784

12. ATP:L-glutamate 1-phosphotransferase (rxn00181_c), EC 2.7.2.13
   ATP + L-Glutamate + H+ ⇌ ADP + L-Glutamyl 1-phosphate  (cytosol)
   Genes: 1590_._482_._peg_._2434

13. GramPositiveBiomass auto biomass (bio1)
   41.2914 ATP + 0.00793966 NAD + 0.00793966 NADP + 0.00793966 CoA + 0.00793966 FAD + 0.00793966 Pyridoxal phosphate + 0.00793966 S-Adenosyl-L-methionine + 0.261005 L-Glutamate + 0.00793966 Heme + 0.00793966 Mn2+ + 0.409331 Glycine + 0.00793966 Zn2+ + 0.267561 L-Alanine + 0.0424026 GTP + 0.323695 L-Lysine + 0.148326 L-Aspartate + 0.00793966 GSH + 0.00793966 Sulfate + 0.193398 L-Arginine + 0.0261242 CTP + 0.261005 L-Glutamine + 0.216753 L-Serine + 0.00793966 TPP + 0.00793966 Cu2+ + 0.113498 L-Methionine + 0.0282247 UTP + 0.00793966 Ca2+ + 0.0544956 L-Tryptophan + 0.176189 L-Phenylalanine + 41.257 H+ + 0.11104 L-Tyrosine + 0.056954 L-Cysteine + 0.00793966 Tetrahydrofolate + 0.00793966 Cl- + 0.34746 L-Leucine + 0.0148779 dATP + 0.00793966 Putrescine + 0.0819482 L-Histidine + 0.161028 L-Proline + 0.148326 L-Asparagine + 0.00793966 Co2+ + 0.307716 L-Valine + 0.186842 L-Threonine + 0.00793966 Calomide + 0.00793966 10-Formyltetrahydrofolate + 0.00793966 K+ + 0.00793966 Riboflavin + 0.0119969 dGTP + 0.00793966 Mg + 0.00793966 Spermidine + 0.270429 L-Isoleucine + 0.00793966 5-Methyltetrahydrofolate + 0.0119969 dCTP + 0.0148779 TTP + 0.00793966 Siroheme + 0.00180606 Bactoprenyl diphosphate + 0.00793966 Fe2+ + 0.00793966 fe3 + 0.00180606 tcam + 0.00793966 ACP + 0.00793966 2-Demethylmenaquinone 8 + 0.00793966 Menaquinone 8 + 0.00858713 phosphatidylethanolamine dioctadecanoyl + 0.00858713 Phosphatidylglycerol dioctadecanoyl + 0.00793966 Ubiquinone-8 + 0.00180606 Peptidoglycan polymer (n subunits) + 0.00180606 glycerol teichoic acid (n=45), linked, unsubstituted + 0.00180606 glycerol teichoic acid (n=45), linked, D-ala substituted + 0.00180606 glycerol teichoic acid (n=45), linked, glucose substituted + 0.00858713 Diisoheptadecanoylphosphatidylethanolamine + 0.00858713 Dianteisoheptadecanoylphosphatidylethanolamine + 0.00858713 Diisoheptadecanoylphosphatidylglycerol + 0.00858713 Dianteisoheptadecanoylphosphatidylglycerol + 0.00180606 Stearoyllipoteichoic acid (n=24), linked, unsubstituted + 0.00180606 Isoheptadecanoyllipoteichoic acid (n=24), linked, unsubstituted + 0.00180606 Anteisoheptadecanoyllipoteichoic acid (n=24), linked, unsubstituted + 0.00180606 Stearoyllipoteichoic acid (n=24), linked, glucose substituted + 0.00180606 Isoheptadecanoyllipoteichoic acid (n=24), linked, glucose substituted + 0.00180606 Anteisoheptadecanoyllipoteichoic acid (n=24), linked, glucose substituted + 0.00180606 Stearoyllipoteichoic acid (n=24), linked, N-acetyl-D-glucosamine + 0.00180606 Isoheptadecanoyllipoteichoic acid (n=24), linked, N-acetyl-D-glucosamine + 0.00180606 Anteisoheptadecanoyllipoteichoic acid (n=24), linked, N-acetyl-D-glucosamine + 0.00180606 Stearoyllipoteichoic acid (n=24), linked, D-alanine substituted + 0.00180606 Isoheptadecanoyllipoteichoic acid (n=24), linked, D-alanine substituted + 0.00180606 Anteisoheptadecanoyllipoteichoic acid (n=24), linked, D-alanine substituted + 0.00858713 Stearoylcardiolipin (B. subtilis) + 0.00858713 Isoheptadecanoylcardiolipin (B. subtilis) + 0.00858713 Anteisoheptadecanoylcardiolipin (B. subtilis) + Protein biosynthesis + DNA replication + RNA transcription → 45.354 H2O + 41.257 ADP + 41.2491 Phosphate + 0.184896 PPi + 0.00793966 Dimethylbenzimidazole + 0.00793966 Cobinamide + Biomass + 0.00793966 apo-ACP + 0.00722423 Peptidoglycan polymer (n-1 subunits)  (cytosol)

14. Teichoic acid (glucose substituted) export (rxn10195_c), EC 3.6.3.40
   Prenol-45n teichoic acid-glucose substituted + Peptidoglycan polymer (n-1 subunits) ⇌ H+ + Undecaprenylphosphate + glycerol teichoic acid (n=45), linked, glucose substituted  (cytosol)
   Genes: 1590_._482_._peg_._2802 and 1590_._482_._peg_._2803

15. Teichoic acid (unsubstituted) export (rxn10194_c), EC 3.6.3.40
   Prenol-45n teichoic acid + Peptidoglycan polymer (n-1 subunits) ⇌ H+ + Undecaprenylphosphate + glycerol teichoic acid (n=45), linked, unsubstituted  (cytosol)
   Genes: 1590_._482_._peg_._2802 and 1590_._482_._peg_._2803

16. Teichoic acid (D-alanine substituted) export (rxn10196_c), EC 3.6.3.40
   Prenol-45n teichoic acid-alanine substituted + Peptidoglycan polymer (n-1 subunits) ⇌ H+ + Undecaprenylphosphate + glycerol teichoic acid (n=45), linked, D-ala substituted  (cytosol)
   Genes: 1590_._482_._peg_._2802 and 1590_._482_._peg_._2803

17. Peptidoglycan subunit synthesis (rxn10199_c)
   Undecaprenyl-diphospho-N-acetylmuramoyl--N-acetylglucosamine-L-ala-D-glu-meso-2-6-diaminopimeloyl-D-ala-D-ala + Peptidoglycan polymer (n-1 subunits) ⇌ Bactoprenyl diphosphate + Peptidoglycan polymer (n subunits)  (cytosol)
   Genes: 1590_._482_._peg_._1549 or 1590_._482_._peg_._1853

18. methionyl aminopeptidase (rxn12644_c)
   H2O + ala-L-Thr-L ⇌ L-Alanine + L-Threonine  (cytosol)
   Genes: 1590_._482_._peg_._2897 or 1590_._482_._peg_._1689

19. aminopeptidase (rxn12639_c), EC 3.4.13.18
   H2O + Ala-Gln ⇌ L-Alanine + L-Glutamine  (cytosol)
   Genes: 1590_._482_._peg_._2897 or 1590_._482_._peg_._1689

20. aminopeptidase (rxn12633_c), EC 3.4.13.18
   H2O + ala-L-asp-L ⇌ L-Alanine + L-Aspartate  (cytosol)
   Genes: 1590_._482_._peg_._2897 or 1590_._482_._peg_._1689

21. aminopeptidase (rxn12642_c), EC 3.4.13.18
   H2O + Ala-His ⇌ L-Alanine + L-Histidine  (cytosol)
   Genes: 1590_._482_._peg_._2897 or 1590_._482_._peg_._1689

22. methionyl aminopeptidase (rxn12636_c)
   H2O + H+ + met-L-ala-L ⇌ L-Alanine + L-Methionine  (cytosol)
   Genes: 1590_._482_._peg_._2897 or 1590_._482_._peg_._1689

23. aminopeptidase (rxn12635_c), EC 3.4.13.18
   H2O + Gly-Met ⇌ Glycine + L-Methionine  (cytosol)
   Genes: 1590_._482_._peg_._2897 or 1590_._482_._peg_._1689

24. Gly-Leu aminopeptidase (rxn12845_c), EC 3.4.11.2
   H2O + Gly-Leu ⇌ Glycine + L-Leucine  (cytosol)
   Genes: 1590_._482_._peg_._2897 or 1590_._482_._peg_._1689

25. Glycodeoxycholate amidohydrolase (rxn03094_c), EC 3.5.1.24
   H2O + Glycodeoxycholate ⇌ Glycine + Deoxycholate  (cytosol)
   Genes: 1590_._482_._peg_._1346

26. methionyl aminopeptidase (rxn12645_c)
   H2O + gly-asn-L ⇌ Glycine + L-Asparagine  (cytosol)
   Genes: 1590_._482_._peg_._2897 or 1590_._482_._peg_._1689

27. Taurodeoxycholate amidohydrolase (rxn03095_c), EC 3.5.1.24
   H2O + Taurodeoxycholate ⇌ Taurine + Deoxycholate  (cytosol)
   Genes: 1590_._482_._peg_._1346

28. L-Histidinol:NAD+ oxidoreductase (rxn00859_c), EC 1.1.1.23
   H2O + 2 NAD + L-Histidinol ⇌ 2 NADH + 3 H+ + L-Histidine  (cytosol)
   Genes: 1590_._482_._peg_._877

29. thiazole phosphate synthesis (rxn09310_c)
   ATP + L-Tyrosine + L-Cysteine + 1-deoxy-D-xylulose5-phosphate → H2O + CO2 + PPi + AMP + L-Alanine + 2 H+ + 4-Methyl-5--2-phosphoethyl-thiazole + 4-Hydroxy-benzylalcohol  (cytosol)
   Genes: 1590_._482_._peg_._1192

30. O-Succinyl-L-homoserine succinate-lyase (adding cysteine) (rxn01816_c), EC 2.5.1.48
   Succinate + H+ + Cystathionine ⇌ L-Cysteine + O-Succinyl-L-homoserine  (cytosol)
   Genes: 1590_._482_._peg_._818

31. O-Acylcarnitine acylhydrolase (rxn06062_c), EC 3.1.1.28
   H2O + O-Acylcarnitine ⇌ Carboxylic acid + H+ + Carnitine  (cytosol)
   Genes: 1590_._482_._peg_._1161

32. rxn07056 (rxn07056_c), EC 3.5.1.1, 3.5.1.12, 3.5.1.19
   H2O + Amide ⇌ NH3 + Carboxylic acid  (cytosol)
   Genes: 1590_._482_._peg_._192 or 1590_._482_._peg_._3054 or 1590_._482_._peg_._39 or 1590_._482_._peg_._865

33. palmitoyl-lipoteichoic acid synthesis (n=24), linked, glucose substituted (rxn10298_c), EC 2.4.1.52
   24 UDP-glucose + Palmitoyllipoteichoic acid (n=24), linked, unsubstituted ⇌ 24 UDP + Palmitoyllipoteichoic acid (n=24), linked, glucose substituted  (cytosol)
   Genes: 1590_._482_._peg_._1928 or 1590_._482_._peg_._1929 or 1590_._482_._peg_._1930 or 1590_._482_._peg_._1935

34. [Acyl-carrier-protein] acetyltransferase (rxn05457_c)
   CoA + Myristoyl-ACP ⇌ Myristoyl-CoA + ACP  (cytosol)
   Genes: 1590_._482_._peg_._1617

35. stearyl-ACP:[acyl-carrier-protein] transferase (rxn05459_c), EC 2.3.1.3
   CoA + H+ + Octodecanoyl-ACP ⇌ strcoa + ACP  (cytosol)
   Genes: 1590_._482_._peg_._1617

36. 13-methyl-tetra-decanoyl-ACP:[acyl-carrier-protein] transferase (rxn05453_c), EC 2.3.1.0
   CoA + 2 H+ + 13-methyl-tetra-decanoyl-ACP ⇌ fa3coa + ACP  (cytosol)
   Genes: 1590_._482_._peg_._1617

37. 2-methylbutanoyl-CoA:[acyl-carrier-protein] transferase (rxn05358_c), EC 2.3.1.0
   2-Methylbutyryl-CoA + ACP ⇌ CoA + H+ + 2-methylbutyryl-ACP  (cytosol)
   Genes: 1590_._482_._peg_._1617

38. 4-methyl-3-oxo-hexanoyl-ACP:malonyl-[acyl-carrier-protein] C-acyltransferase (decarboxylating) (rxn05359_c), EC 2.3.1.0
   Malonyl-acyl-carrierprotein- + 2-methylbutyryl-ACP → CO2 + ACP + 4-methyl-3-oxo-hexanoyl-ACP  (cytosol)
   Genes: (1590_._482_._peg_._1619 or 1590_._482_._peg_._2556) and 1590_._482_._peg_._1615

39. 2-methylpropionyl-CoA:[acyl-carrier-protein] transferase (rxn05408_c), EC 2.3.1.0
   Isobutyryl-CoA + ACP ⇌ CoA + H+ + isobutyryl-ACP  (cytosol)
   Genes: 1590_._482_._peg_._1617

40. 2-methylpropionyl-ACP:malonyl-[acyl-carrier-protein] C-acyltransferase (decarboxylating) (rxn05409_c), EC 2.3.1.0
   Malonyl-acyl-carrierprotein- + isobutyryl-ACP → CO2 + ACP + 4-methyl-3-oxo-pentanoyl-ACP  (cytosol)
   Genes: (1590_._482_._peg_._1619 or 1590_._482_._peg_._2556) and 1590_._482_._peg_._1615

41. 14-methyl-hexa-decanoyl-ACP:[acyl-carrier-protein] transferase (rxn05452_c), EC 2.3.1.0
   CoA + 2 H+ + 14-methyl-hexa-decanoyl-ACP ⇌ fa12coa + ACP  (cytosol)
   Genes: 1590_._482_._peg_._1617

42. anteisoheptadecanoyl-1-acylglycerol-3-phosphate O-acyltransferase (rxn10215_c), EC 2.3.1.51
   fa12coa + 1-anteisoheptadecanoyl-sn-glycerol 3-phosphate → CoA + H+ + 1,2-dianteisoheptadecanoyl-sn-glycerol 3-phosphate  (cytosol)

43. anteisoheptadecanoyl-phosphatidate cytidylyltransferase (rxn10221_c), EC 2.7.7.41
   CTP + 1,2-dianteisoheptadecanoyl-sn-glycerol 3-phosphate ⇌ PPi + H+ + CDP-1,2-dianteisoheptadecanoylglycerol  (cytosol)
   Genes: 1590_._482_._peg_._1302

44. anteisoheptadecanoyl-CDPdiacylglycerol:sn-glycerol-3-phosphate 3-phosphatidyltransferase (rxn10260_c), EC 2.7.8.5
   Glycerol-3-phosphate + CDP-1,2-dianteisoheptadecanoylglycerol ⇌ CMP + Dianteisoheptadecanoylphosphatidylglycerophosphate  (cytosol)
   Genes: 1590_._482_._peg_._1085

45. anteisoheptadecanoyl-Phosphatidylglycerophosphate phosphohydrolase (rxn10266_c), EC 3.1.3.27
   H2O + Dianteisoheptadecanoylphosphatidylglycerophosphate → Phosphate + H+ + Dianteisoheptadecanoylphosphatidylglycerol  (cytosol)

46. anteisoheptadecanoyl-cardiolipin synthase (rxn10338_c)
   2 Dianteisoheptadecanoylphosphatidylglycerol → Glycerol + Anteisoheptadecanoylcardiolipin (B. subtilis)  (cytosol)

47. Glycerophosphodiester phosphodiesterase (Glycerophosphoglycerol) (rxn08669_c), EC 3.1.4.46
   H2O + Glycerophosphoglycerol ⇌ H+ + Glycerol-3-phosphate + Glycerol  (cytosol)
   Genes: 1590_._482_._peg_._1704 or 1590_._482_._peg_._1914 or 1590_._482_._peg_._855

48. isopentadecanoyl-CDPdiacylglycerol:sn-glycerol-3-phosphate 3-phosphatidyltransferase (rxn10262_c), EC 2.7.8.5
   Glycerol-3-phosphate + CDP-1,2-diisopentadecanoylglycerol ⇌ CMP + Diisopentadecanoylphosphatidylglycerophosphate  (cytosol)
   Genes: 1590_._482_._peg_._1085

49. anteisopentadecanoyl-CDPdiacylglycerol:sn-glycerol-3-phosphate 3-phosphatidyltransferase (rxn10263_c), EC 2.7.8.5
   Glycerol-3-phosphate + CDP-1,2-dianteisopentadecanoylglycerol ⇌ CMP + Dianteisopentadecanoylphosphatidylglycerophosphate  (cytosol)
   Genes: 1590_._482_._peg_._1085

50. Phosphatidylglycerol synthase (n-C16:0) (rxn09111_c), EC 2.7.8.5
   Glycerol-3-phosphate + CDP-1,2-dihexadecanoylglycerol ⇌ CMP + Phosphatidylglycerophosphate dihexadecanoyl  (cytosol)
   Genes: 1590_._482_._peg_._1085

51. Phosphatidylglycerol synthase (n-C18:1) (rxn09114_c), EC 2.7.8.5
   Glycerol-3-phosphate + CDP-1,2-dioctadec-11-enoylglycerol ⇌ CMP + Phosphatidylglycerophosphate dioctadec-11-enoyl  (cytosol)
   Genes: 1590_._482_._peg_._1085

52. isohexadecanoyl-CDPdiacylglycerol:sn-glycerol-3-phosphate 3-phosphatidyltransferase (rxn10264_c), EC 2.7.8.5
   Glycerol-3-phosphate + CDP-1,2-diisohexadecanoylglycerol ⇌ CMP + Diisohexadecanoylphosphatidylglycerophosphate  (cytosol)
   Genes: 1590_._482_._peg_._1085

53. Phosphatidylglycerol synthase (n-C18:0) (rxn09113_c), EC 2.7.8.5
   Glycerol-3-phosphate + CDP-1,2-dioctadecanoylglycerol ⇌ CMP + Phosphatidylglycerophosphate dioctadecanoyl  (cytosol)
   Genes: 1590_._482_._peg_._1085

54. Phosphatidylglycerol synthase (n-C14:1) (rxn09110_c), EC 2.7.8.5
   Glycerol-3-phosphate + CDP-1,2-ditetradec-7-enoylglycerol ⇌ CMP + Phosphatidylglycerophosphate ditetradec-7-enoyl  (cytosol)
   Genes: 1590_._482_._peg_._1085

55. Phosphatidylglycerol synthase (n-C14:0) (rxn09109_c), EC 2.7.8.5
   Glycerol-3-phosphate + CDP-1,2-ditetradecanoylglycerol ⇌ CMP + Phosphatidylglycerophosphate ditetradecanoyl  (cytosol)
   Genes: 1590_._482_._peg_._1085

56. isoheptadecanoyl-CDPdiacylglycerol:sn-glycerol-3-phosphate 3-phosphatidyltransferase (rxn10259_c), EC 2.7.8.5
   Glycerol-3-phosphate + CDP-1,2-diisoheptadecanoylglycerol ⇌ CMP + Diisoheptadecanoylphosphatidylglycerophosphate  (cytosol)
   Genes: 1590_._482_._peg_._1085

57. isoheptadecanoyl-Phosphatidylglycerophosphate phosphohydrolase (rxn10265_c), EC 3.1.3.27
   H2O + Diisoheptadecanoylphosphatidylglycerophosphate → Phosphate + H+ + Diisoheptadecanoylphosphatidylglycerol  (cytosol)

58. isoheptadecanoyl-cardiolipin synthase (rxn10337_c)
   2 Diisoheptadecanoylphosphatidylglycerol → Glycerol + Isoheptadecanoylcardiolipin (B. subtilis)  (cytosol)

59. isotetradecanoyl-CDPdiacylglycerol:sn-glycerol-3-phosphate 3-phosphatidyltransferase (rxn10261_c), EC 2.7.8.5
   Glycerol-3-phosphate + CDP-1,2-diisotetradecanoylglycerol ⇌ CMP + Diisotetradecanoylphosphatidylglycerophosphate  (cytosol)
   Genes: 1590_._482_._peg_._1085

60. Phosphatidylglycerol synthase (n-C12:0) (rxn09108_c), EC 2.7.8.5
   Glycerol-3-phosphate + CDP-1,2-didodecanoylglycerol ⇌ CMP + Phosphatidylglycerophosphate didodecanoyl  (cytosol)
   Genes: 1590_._482_._peg_._1085

61. Phosphatidylglycerol synthase (n-C16:1) (rxn09112_c), EC 2.7.8.5
   Glycerol-3-phosphate + CDP-1,2-dihexadec-9-enoylglycerol ⇌ CMP + Phosphatidylglycerophosphate dihexadec-9-enoyl  (cytosol)
   Genes: 1590_._482_._peg_._1085

62. Lysophospholipase L1 (2-acylglycerophosphotidate, n-C18:0) (periplasm) (rxn08801_c), EC 3.1.1.5
   H+ + Glycerol-3-phosphate + ocdca → H2O + 1-octadecanoyl-sn-glycerol 3-phosphate  (cytosol)

63. Phospholipase A2 (phosphatidate, n-C18:0) (periplasm) (rxn09149_c), EC 3.1.1.4
   2 H+ + ocdca + 1-octadecanoyl-sn-glycerol 3-phosphate → H2O + 1,2-dioctadecanoyl-sn-glycerol 3-phosphate  (cytosol)

64. CDP-diacylglycerol synthetase (n-C18:0) (rxn08311_c), EC 2.7.7.41
   CTP + 1,2-dioctadecanoyl-sn-glycerol 3-phosphate ⇌ PPi + H+ + CDP-1,2-dioctadecanoylglycerol  (cytosol)
   Genes: 1590_._482_._peg_._1302

65. Phosphatidate phosphatase (n-C18:0) (rxn09067_c), EC 3.1.3.4
   H2O + 1,2-dioctadecanoyl-sn-glycerol 3-phosphate → Phosphate + H+ + 1,2-Diacyl-sn-glycerol dioctadecanoyl  (cytosol)

66. stearoyl-UDP-glucosyltransferase (monoglucosyl) (rxn10282_c)
   UDP-glucose + 1,2-Diacyl-sn-glycerol dioctadecanoyl → UDP + Monoglucosyl-1,2 distearoylglycerol  (cytosol)

67. stearoyl-UDP-glucosyltransferase (diglucosyl) (rxn10273_c)
   UDP-glucose + Monoglucosyl-1,2 distearoylglycerol → UDP + Diglucosyl-1,2 distearoylglycerol  (cytosol)

68. stearoyl-lipoteichoic acid synthesis (n=24), linked, unsubstituted (rxn10291_c), EC 2.7.8.12
   24 CDPglycerol + Diglucosyl-1,2 distearoylglycerol → 24 CMP + 24 H+ + Stearoyllipoteichoic acid (n=24), linked, unsubstituted  (cytosol)

69. stearoyl-lipoteichoic acid synthesis (n=24), linked, glucose substituted (rxn10300_c), EC 2.4.1.52
   24 UDP-glucose + Stearoyllipoteichoic acid (n=24), linked, unsubstituted ⇌ 24 UDP + Stearoyllipoteichoic acid (n=24), linked, glucose substituted  (cytosol)
   Genes: 1590_._482_._peg_._1928 or 1590_._482_._peg_._1929 or 1590_._482_._peg_._1930 or 1590_._482_._peg_._1935

70. stearoyl-lipoteichoic acid synthesis (n=24), unlinked, D-alanine substituted (rxn10318_c)
   24 ATP + 24 D-Alanine + Stearoyllipoteichoic acid (n=24), linked, unsubstituted → 24 PPi + 24 AMP + 48 H+ + Stearoyllipoteichoic acid (n=24), linked, D-alanine substituted  (cytosol)
   Genes: 1590_._482_._peg_._1333

71. stearoyl-lipoteichoic acid synthesis (n=24), linked, N-acetylglucosamine substituted (rxn10309_c), EC 2.7.8.-
   24 UDP-N-acetylglucosamine + Stearoyllipoteichoic acid (n=24), linked, unsubstituted → 24 UDP + Stearoyllipoteichoic acid (n=24), linked, N-acetyl-D-glucosamine  (cytosol)

72. isoheptadecanoyl-glycerol-3-phosphate O-acyltransferase (rxn10205_c), EC 2.3.1.15
   Glycerol-3-phosphate + fa11coa → CoA + 1-isoheptadecanoyl-sn-glycerol 3-phosphate  (cytosol)

73. isoheptadecanoyl-1-acylglycerol-3-phosphate O-acyltransferase (rxn10214_c), EC 2.3.1.51
   fa11coa + 1-isoheptadecanoyl-sn-glycerol 3-phosphate → CoA + H+ + 1,2-diisoheptadecanoyl-sn-glycerol 3-phosphate  (cytosol)

74. isoheptadecanoyl-phosphatidate cytidylyltransferase (rxn10220_c), EC 2.7.7.41
   CTP + 1,2-diisoheptadecanoyl-sn-glycerol 3-phosphate ⇌ PPi + H+ + CDP-1,2-diisoheptadecanoylglycerol  (cytosol)
   Genes: 1590_._482_._peg_._1302

75. isoheptadecanoyl-CDPdiacylglycerol-serine O-phosphatidyltransferase (rxn10226_c), EC 2.7.8.8
   L-Serine + CDP-1,2-diisoheptadecanoylglycerol → CMP + 2 H+ + Diisoheptadecanoylphosphatidylserine  (cytosol)

76. isoheptadecanoyl-phosphatidylserine decarboxylase (rxn10232_c), EC 4.1.1.65
   2 H+ + Diisoheptadecanoylphosphatidylserine → CO2 + Diisoheptadecanoylphosphatidylethanolamine  (cytosol)

77. isoheptadecanoyl-phosphatidic acid phosphatase (rxn10238_c), EC 3.1.3.4
   H2O + 1,2-diisoheptadecanoyl-sn-glycerol 3-phosphate → Phosphate + H+ + 1,2-Diisoheptadecanoyl-sn-glycerol  (cytosol)

78. isoheptadecanoyl-UDP-glucosyltransferase (monoglucosyl) (rxn10283_c)
   UDP-glucose + 1,2-Diisoheptadecanoyl-sn-glycerol → UDP + Monoglucosyl-1,2 diisoheptadecanoylglycerol  (cytosol)

79. isoheptadecanoyl-UDP-glucosyltransferase (diglucosyl) (rxn10274_c)
   UDP-glucose + Monoglucosyl-1,2 diisoheptadecanoylglycerol → UDP + Diglucosyl-1,2 diisoheptadecanoylglycerol  (cytosol)

80. isoheptadecanoyl-lipoteichoic acid synthesis (n=24), linked, unsubstituted (rxn10292_c), EC 2.7.8.12
   24 CDPglycerol + Diglucosyl-1,2 diisoheptadecanoylglycerol → 24 CMP + 24 H+ + Isoheptadecanoyllipoteichoic acid (n=24), linked, unsubstituted  (cytosol)

81. isoheptadecanoyl-lipoteichoic acid synthesis (n=24), linked, glucose substituted (rxn10301_c), EC 2.4.1.52
   24 UDP-glucose + Isoheptadecanoyllipoteichoic acid (n=24), linked, unsubstituted ⇌ 24 UDP + Isoheptadecanoyllipoteichoic acid (n=24), linked, glucose substituted  (cytosol)
   Genes: 1590_._482_._peg_._1928 or 1590_._482_._peg_._1929 or 1590_._482_._peg_._1930 or 1590_._482_._peg_._1935

82. isoheptadecanoyl-lipoteichoic acid synthesis (n=24), unlinked, D-alanine substituted (rxn10319_c)
   24 ATP + 24 D-Alanine + Isoheptadecanoyllipoteichoic acid (n=24), linked, unsubstituted → 24 PPi + 24 AMP + 48 H+ + Isoheptadecanoyllipoteichoic acid (n=24), linked, D-alanine substituted  (cytosol)
   Genes: 1590_._482_._peg_._1333

83. isoheptadecanoyl-lipoteichoic acid synthesis (n=24), linked, N-acetylglucosamine substituted (rxn10310_c), EC 2.7.8.-
   24 UDP-N-acetylglucosamine + Isoheptadecanoyllipoteichoic acid (n=24), linked, unsubstituted → 24 UDP + Isoheptadecanoyllipoteichoic acid (n=24), linked, N-acetyl-D-glucosamine  (cytosol)

84. anteisoheptadecanoyl-glycerol-3-phosphate O-acyltransferase (rxn10206_c), EC 2.3.1.15
   Glycerol-3-phosphate + fa12coa → CoA + 1-anteisoheptadecanoyl-sn-glycerol 3-phosphate  (cytosol)

85. anteisoheptadecanoyl-CDPdiacylglycerol-serine O-phosphatidyltransferase (rxn10227_c), EC 2.7.8.8
   L-Serine + CDP-1,2-dianteisoheptadecanoylglycerol → CMP + 2 H+ + Dianteisoheptadecanoylphosphatidylserine  (cytosol)

86. anteisoheptadecanoyl-phosphatidylserine decarboxylase (rxn10233_c), EC 4.1.1.65
   2 H+ + Dianteisoheptadecanoylphosphatidylserine → CO2 + Dianteisoheptadecanoylphosphatidylethanolamine  (cytosol)

87. anteisoheptadecanoyl-phosphatidic acid phosphatase (rxn10239_c), EC 3.1.3.4
   H2O + 1,2-dianteisoheptadecanoyl-sn-glycerol 3-phosphate → Phosphate + H+ + 1,2-Dianteisoheptadecanoyl-sn-glycerol  (cytosol)

88. anteisoheptadecanoyl-UDP-glucosyltransferase (monoglucosyl) (rxn10284_c)
   UDP-glucose + 1,2-Dianteisoheptadecanoyl-sn-glycerol → UDP + Monoglucosyl-1,2 dianteisoheptadecanoylglycerol  (cytosol)

89. anteisoheptadecanoyl-UDP-glucosyltransferase (diglucosyl) (rxn10275_c)
   UDP-glucose + Monoglucosyl-1,2 dianteisoheptadecanoylglycerol → UDP + Diglucosyl-1,2 dianteisoheptadecanoylglycerol  (cytosol)

90. anteisoheptadecanoyl-lipoteichoic acid synthesis (n=24), linked, unsubstituted (rxn10293_c), EC 2.7.8.12
   24 CDPglycerol + Diglucosyl-1,2 dianteisoheptadecanoylglycerol → 24 CMP + 24 H+ + Anteisoheptadecanoyllipoteichoic acid (n=24), linked, unsubstituted  (cytosol)

91. anteisoheptadecanoyl-lipoteichoic acid synthesis (n=24), linked, glucose substituted (rxn10302_c), EC 2.4.1.52
   24 UDP-glucose + Anteisoheptadecanoyllipoteichoic acid (n=24), linked, unsubstituted ⇌ 24 UDP + Anteisoheptadecanoyllipoteichoic acid (n=24), linked, glucose substituted  (cytosol)
   Genes: 1590_._482_._peg_._1928 or 1590_._482_._peg_._1929 or 1590_._482_._peg_._1930 or 1590_._482_._peg_._1935

92. anteisoheptadecanoyl-lipoteichoic acid synthesis (n=24), unlinked, D-alanine substituted (rxn10320_c)
   24 ATP + 24 D-Alanine + Anteisoheptadecanoyllipoteichoic acid (n=24), linked, unsubstituted → 24 PPi + 24 AMP + 48 H+ + Anteisoheptadecanoyllipoteichoic acid (n=24), linked, D-alanine substituted  (cytosol)
   Genes: 1590_._482_._peg_._1333

93. anteisoheptadecanoyl-lipoteichoic acid synthesis (n=24), linked, N-acetylglucosamine substituted (rxn10311_c), EC 2.7.8.-
   24 UDP-N-acetylglucosamine + Anteisoheptadecanoyllipoteichoic acid (n=24), linked, unsubstituted → 24 UDP + Anteisoheptadecanoyllipoteichoic acid (n=24), linked, N-acetyl-D-glucosamine  (cytosol)

94. 12-methyl-tetra-decanoyl-ACP:[acyl-carrier-protein] transferase (rxn05451_c), EC 2.3.1.0
   CoA + 2 H+ + 12-methyl-tetra-decanoyl-ACP ⇌ fa4coa + ACP  (cytosol)
   Genes: 1590_._482_._peg_._1617

95. 12-methyl-tridecanoyl-ACP:[acyl-carrier-protein] transferase (rxn05455_c), EC 2.3.1.0
   CoA + 2 H+ + 12-methyl-tridecanoyl-ACP ⇌ fa1coa + ACP  (cytosol)
   Genes: 1590_._482_._peg_._1617

96. 15-methyl-hexa-decanoyl-ACP:[acyl-carrier-protein] transferase (rxn05454_c), EC 2.3.1.0
   CoA + 2 H+ + 15-methyl-hexa-decanoyl-ACP ⇌ fa11coa + ACP  (cytosol)
   Genes: 1590_._482_._peg_._1617

97. 14-methyl-pentadecanoyl-ACP:[acyl-carrier-protein] transferase (rxn05456_c), EC 2.3.1.0
   CoA + 2 H+ + 14-methyl-pentadecanoyl-ACP ⇌ fa6coa + ACP  (cytosol)
   Genes: 1590_._482_._peg_._1617

98. 3-methylbutanoyl-CoA:[acyl-carrier-protein] transferase (rxn05383_c), EC 2.3.1.0
   Isovaleryl-CoA + ACP ⇌ CoA + H+ + isovaleryl-ACP  (cytosol)
   Genes: 1590_._482_._peg_._1617

99. 3-methylbutanoyl-ACP:malonyl-[acyl-carrier-protein] C-acyltransferase (decarboxylating) (rxn05384_c), EC 2.3.1.0
   Malonyl-acyl-carrierprotein- + isovaleryl-ACP → CO2 + ACP + 5-methyl-3-oxo-hexanoyl-ACP  (cytosol)
   Genes: (1590_._482_._peg_._1619 or 1590_._482_._peg_._2556) and 1590_._482_._peg_._1615

100. 5-methyl-3-oxo-hexanoyl-ACP:NADP+ oxidoreductase (rxn05385_c), EC 1.1.1.0
   NADPH + H+ + 5-methyl-3-oxo-hexanoyl-ACP → NADP + 5-methyl-3-hydroxy-hexanoyl-ACP  (cytosol)

101. 5-methyl-3-hydroxy-hexanoyl-ACP hydro-lyase (rxn05386_c), EC 4.2.1.0
   5-methyl-3-hydroxy-hexanoyl-ACP → H2O + 5-methyl-trans-hex-2-enoyl-ACP  (cytosol)

102. 5-methyl-trans-hex-2-enoyl-ACP:NAD+ oxidoreductase (A-specific) (rxn05439_c), EC 1.3.1.0
   NADH + H+ + 5-methyl-trans-hex-2-enoyl-ACP → NAD + 5-methyl-hexanoyl-ACP  (cytosol)
   Genes: 1590_._482_._peg_._1609

103. 5-methyl-hexanoyl-ACP:malonyl-[acyl-carrier-protein] C-acyltransferase (decarboxylating) (rxn05388_c), EC 2.3.1.0
   Malonyl-acyl-carrierprotein- + 5-methyl-hexanoyl-ACP → CO2 + ACP + 7-methyl-3-oxo-octanoyl-ACP  (cytosol)
   Genes: (1590_._482_._peg_._1619 or 1590_._482_._peg_._2556) and 1590_._482_._peg_._1615

104. 7-methyl-3-oxo-octanoyl-ACP:NADP+ oxidoreductase (rxn05389_c), EC 1.1.1.0
   NADPH + H+ + 7-methyl-3-oxo-octanoyl-ACP → NADP + 7-methyl-3-hydroxy-octanoyl-ACP  (cytosol)

105. 7-methyl-3-hydroxy-octanoyl-ACP hydro-lyase (rxn05390_c), EC 4.2.1.0
   7-methyl-3-hydroxy-octanoyl-ACP → H2O + 7-methyl-trans-oct-2-enoyl-ACP  (cytosol)

106. 7-methyl-trans-oct-2-enoyl-ACP:NAD+ oxidoreductase (A-specific) (rxn05440_c), EC 1.3.1.0
   NADH + H+ + 7-methyl-trans-oct-2-enoyl-ACP → NAD + 7-methyl-octanoyl-ACP  (cytosol)
   Genes: 1590_._482_._peg_._1609

107. 7-methyl-octanoyl-ACP:malonyl-[acyl-carrier-protein] C-acyltransferase (decarboxylating) (rxn05392_c), EC 2.3.1.0
   Malonyl-acyl-carrierprotein- + 7-methyl-octanoyl-ACP → CO2 + ACP + 9-methyl-3-oxo-decanoyl-ACP  (cytosol)
   Genes: (1590_._482_._peg_._1619 or 1590_._482_._peg_._2556) and 1590_._482_._peg_._1615

108. 9-methyl-3-oxo-decanoyl-ACP:NADP+ oxidoreductase (rxn05393_c), EC 1.1.1.0
   NADPH + H+ + 9-methyl-3-oxo-decanoyl-ACP → NADP + 9-methyl-3-hydroxy-decanoyl-ACP  (cytosol)

109. 9-methyl-3-hydroxy-decanoyl-ACP hydro-lyase (rxn05394_c), EC 4.2.1.0
   9-methyl-3-hydroxy-decanoyl-ACP → H2O + 9-methyl-trans-dec-2-enoyl-ACP  (cytosol)

110. 9-methyl-trans-dec-2-enoyl-ACP:NAD+ oxidoreductase (A-specific) (rxn05441_c), EC 1.3.1.0
   NADH + H+ + 9-methyl-trans-dec-2-enoyl-ACP → NAD + 9-methyl-decanoyl-ACP  (cytosol)
   Genes: 1590_._482_._peg_._1609

111. 9-methyl-decanoyl-ACP:malonyl-[acyl-carrier-protein] C-acyltransferase (decarboxylating) (rxn05396_c), EC 2.3.1.0
   Malonyl-acyl-carrierprotein- + 9-methyl-decanoyl-ACP → CO2 + ACP + 11-methyl-3-oxo-dodecanoyl-ACP  (cytosol)
   Genes: (1590_._482_._peg_._1619 or 1590_._482_._peg_._2556) and 1590_._482_._peg_._1615

112. 11-methyl-3-oxo-dodecanoyl-ACP:NADP+ oxidoreductase (rxn05397_c), EC 1.1.1.0
   NADPH + H+ + 11-methyl-3-oxo-dodecanoyl-ACP → NADP + 11-methyl-3-hydroxy-dodecanoyl-ACP  (cytosol)

113. 11-methyl-3-hydroxy-dodecanoyl-ACP hydro-lyase (rxn05398_c), EC 4.2.1.0
   11-methyl-3-hydroxy-dodecanoyl-ACP → H2O + 11-methyl-trans-dodec-2-enoyl-ACP  (cytosol)

114. 11-methyl-trans-dodec-2-enoyl-ACP:NAD+ oxidoreductase (A-specific) (rxn05442_c), EC 1.3.1.0
   NADH + H+ + 11-methyl-trans-dodec-2-enoyl-ACP → NAD + 11-methyl-dodecanoyl-ACP  (cytosol)
   Genes: 1590_._482_._peg_._1609

115. 11-methyl-dodecanoyl-ACP:malonyl-[acyl-carrier-protein] C-acyltransferase (decarboxylating) (rxn05400_c), EC 2.3.1.0
   Malonyl-acyl-carrierprotein- + 11-methyl-dodecanoyl-ACP → CO2 + ACP + 13-methyl-3-oxo-tetra-decanoyl-ACP  (cytosol)
   Genes: (1590_._482_._peg_._1619 or 1590_._482_._peg_._2556) and 1590_._482_._peg_._1615

116. 13-methyl-3-oxo-tetra-decanoyl-ACP:NADP+ oxidoreductase (rxn05401_c), EC 1.1.1.0
   NADPH + H+ + 13-methyl-3-oxo-tetra-decanoyl-ACP → NADP + 13-methyl-3-hydroxy-tetra-decanoyl-ACP  (cytosol)

117. 13-methyl-3-hydroxy-tetra-decanoyl-ACP hydro-lyase (rxn05402_c), EC 4.2.1.0
   13-methyl-3-hydroxy-tetra-decanoyl-ACP → H2O + 13-methyl-trans-tetra-dec-2-enoyl-ACP  (cytosol)

118. 13-methyl-trans-tetra-dec-2-enoyl-ACP:NAD+ oxidoreductase (A-specific) (rxn05443_c), EC 1.3.1.0
   NADH + H+ + 13-methyl-trans-tetra-dec-2-enoyl-ACP → NAD + 13-methyl-tetra-decanoyl-ACP  (cytosol)
   Genes: 1590_._482_._peg_._1609

119. 13-methyl-tetra-decanoyl-ACP:malonyl-[acyl-carrier-protein] C-acyltransferase (decarboxylating) (rxn05404_c), EC 2.3.1.0
   Malonyl-acyl-carrierprotein- + 13-methyl-tetra-decanoyl-ACP → CO2 + ACP + 15-methyl-3-oxo-hexa-decanoyl-ACP  (cytosol)
   Genes: (1590_._482_._peg_._1619 or 1590_._482_._peg_._2556) and 1590_._482_._peg_._1615

120. 15-methyl-3-oxo-hexa-decanoyl-ACP:NADP+ oxidoreductase (rxn05405_c), EC 1.1.1.0
   NADPH + H+ + 15-methyl-3-oxo-hexa-decanoyl-ACP → NADP + 15-methyl-3-hydroxy-hexa-decanoyl-ACP  (cytosol)

121. 15-methyl-3-hydroxy-hexa-decanoyl-ACP hydro-lyase (rxn05406_c), EC 4.2.1.0
   15-methyl-3-hydroxy-hexa-decanoyl-ACP → H2O + 15-methyl-trans-hexa-dec-2-enoyl-ACP  (cytosol)

122. 15-methyl-trans-hexa-dec-2-enoyl-ACP:NAD+ oxidoreductase (A-specific) (rxn05444_c), EC 1.3.1.0
   NADH + H+ + 15-methyl-trans-hexa-dec-2-enoyl-ACP → NAD + 15-methyl-hexa-decanoyl-ACP  (cytosol)
   Genes: 1590_._482_._peg_._1609

123. 4-methyl-3-oxo-hexanoyl-ACP:NADP+ oxidoreductase (rxn05360_c), EC 1.1.1.0
   NADPH + H+ + 4-methyl-3-oxo-hexanoyl-ACP → NADP + 4-methyl-3-hydroxy-hexanoyl-ACP  (cytosol)

124. 4-methyl-3-hydroxy-hexanoyl-ACP hydro-lyase (rxn05361_c), EC 4.2.1.0
   4-methyl-3-hydroxy-hexanoyl-ACP → H2O + 4-methyl-trans-hex-2-enoyl-ACP  (cytosol)

125. 4-methyl-trans-hex-2-enoyl-ACP:NAD+ oxidoreductase (A-specific) (rxn05433_c), EC 1.3.1.0
   NADH + H+ + 4-methyl-trans-hex-2-enoyl-ACP → NAD + 4-methyl-hexanoyl-ACP  (cytosol)
   Genes: 1590_._482_._peg_._1609

126. 4-methyl-hexanoyl-ACP:malonyl-[acyl-carrier-protein] C-acyltransferase (decarboxylating) (rxn05363_c), EC 2.3.1.0
   Malonyl-acyl-carrierprotein- + 4-methyl-hexanoyl-ACP → CO2 + ACP + 6-methyl-3-oxo-octanoyl-ACP  (cytosol)
   Genes: (1590_._482_._peg_._1619 or 1590_._482_._peg_._2556) and 1590_._482_._peg_._1615

127. 6-methyl-3-oxo-octanoyl-ACP:NADP+ oxidoreductase (rxn05364_c), EC 1.1.1.0
   NADPH + H+ + 6-methyl-3-oxo-octanoyl-ACP → NADP + 6-methyl-3-hydroxy-octanoyl-ACP  (cytosol)

128. 6-methyl-3-hydroxy-octanoyl-ACP hydro-lyase (rxn05365_c), EC 4.2.1.0
   6-methyl-3-hydroxy-octanoyl-ACP → H2O + 6-methyl-trans-oct-2-enoyl-ACP  (cytosol)

129. 6-methyl-trans-oct-2-enoyl-ACP:NAD+ oxidoreductase (A-specific) (rxn05434_c), EC 1.3.1.0
   NADH + H+ + 6-methyl-trans-oct-2-enoyl-ACP → NAD + 6-methyl-octanoyl-ACP  (cytosol)
   Genes: 1590_._482_._peg_._1609

130. 6-methyl-octanoyl-ACP:malonyl-[acyl-carrier-protein] C-acyltransferase (decarboxylating) (rxn05367_c), EC 2.3.1.0
   Malonyl-acyl-carrierprotein- + 6-methyl-octanoyl-ACP → CO2 + ACP + 8-methyl-3-oxo-decanoyl-ACP  (cytosol)
   Genes: (1590_._482_._peg_._1619 or 1590_._482_._peg_._2556) and 1590_._482_._peg_._1615

131. 8-methyl-3-oxo-decanoyl-ACP:NADP+ oxidoreductase (rxn05368_c), EC 1.1.1.0
   NADPH + H+ + 8-methyl-3-oxo-decanoyl-ACP → NADP + 8-methyl-3-hydroxy-decanoyl-ACP  (cytosol)

132. 8-methyl-3-hydroxy-decanoyl-ACP hydro-lyase (rxn05369_c), EC 4.2.1.0
   8-methyl-3-hydroxy-decanoyl-ACP → H2O + 8-methyl-trans-dec-2-enoyl-ACP  (cytosol)

133. 8-methyl-trans-dec-2-enoyl-ACP:NAD+ oxidoreductase (A-specific) (rxn05435_c), EC 1.3.1.0
   NADH + H+ + 8-methyl-trans-dec-2-enoyl-ACP → NAD + 8-methyl-decanoyl-ACP  (cytosol)
   Genes: 1590_._482_._peg_._1609

134. 8-methyl-decanoyl-ACP:malonyl-[acyl-carrier-protein] C-acyltransferase (decarboxylating) (rxn05371_c), EC 2.3.1.0
   Malonyl-acyl-carrierprotein- + 8-methyl-decanoyl-ACP → CO2 + ACP + 10-methyl-3-oxo-dodecanoyl-ACP  (cytosol)
   Genes: (1590_._482_._peg_._1619 or 1590_._482_._peg_._2556) and 1590_._482_._peg_._1615

135. 10-methyl-3-oxo-dodecanoyl-ACP:NADP+ oxidoreductase (rxn05372_c), EC 1.1.1.0
   NADPH + H+ + 10-methyl-3-oxo-dodecanoyl-ACP → NADP + 10-methyl-3-hydroxy-dodecanoyl-ACP  (cytosol)

136. 10-methyl-3-hydroxy-dodecanoyl-ACP hydro-lyase (rxn05373_c), EC 4.2.1.0
   10-methyl-3-hydroxy-dodecanoyl-ACP → H2O + 10-methyl-trans-dodec-2-enoyl-ACP  (cytosol)

137. 10-methyl-trans-dodec-2-enoyl-ACP:NAD+ oxidoreductase (A-specific) (rxn05436_c), EC 1.3.1.0
   NADH + H+ + 10-methyl-trans-dodec-2-enoyl-ACP → NAD + 10-methyl-dodecanoyl-ACP  (cytosol)
   Genes: 1590_._482_._peg_._1609

138. 10-methyl-dodecanoyl-ACP:malonyl-[acyl-carrier-protein] C-acyltransferase (decarboxylating) (rxn05375_c), EC 2.3.1.0
   Malonyl-acyl-carrierprotein- + 10-methyl-dodecanoyl-ACP → CO2 + ACP + 12-methyl-3-oxo-tetra-decanoyl-ACP  (cytosol)
   Genes: (1590_._482_._peg_._1619 or 1590_._482_._peg_._2556) and 1590_._482_._peg_._1615

139. 12-methyl-3-oxo-tetra-decanoyl-ACP:NADP+ oxidoreductase (rxn05376_c), EC 1.1.1.0
   NADPH + H+ + 12-methyl-3-oxo-tetra-decanoyl-ACP → NADP + 12-methyl-3-hydroxy-tetra-decanoyl-ACP  (cytosol)

140. 12-methyl-3-hydroxy-tetra-decanoyl-ACP hydro-lyase (rxn05377_c), EC 4.2.1.0
   12-methyl-3-hydroxy-tetra-decanoyl-ACP → H2O + 12-methyl-trans-tetra-dec-2-enoyl-ACP  (cytosol)